SRR9205625.asm1 (Gibbons-Lab/2021_microbiome_course_data): Transport, extracellular
Organism: an organism or community that the file does not name
32 reactions and 20 genes.
The model file names no subsystems; reactions are grouped by the subsystem or pathway that their identifiers have in BiGG, VMH, KEGG or MetaCyc, so a group may be only a fragment of its pathway.

reaction | equation | compartment | EC | gene rule | PMID
Acetaldehyde reversible transport | Acetaldehyde [extracellular space] ⇌ Acetaldehyde [cytosol] | several | - | none (spontaneous) | -
Transport of N-Acetyl-L-Glutamate, Diffusion | N-Acetyl-L-glutamate [cytosol] ⇌ N-Acetyl-L-glutamate [extracellular space] | several | - | - | -
N-acetyl-D-mannosamine transport via PTS | N-Acetyl-D-mannosamine [extracellular space] + Phosphoenolpyruvate [cytosol] → N-Acetyl-D-mannosamine 6-phosphate [cytosol] + Pyruvate [cytosol] | several | - | k141_37_62 | -
2 oxoglutarate reversible transport via symport | 2-Oxoglutarate [extracellular space] + H+ [extracellular space] → 2-Oxoglutarate [cytosol] + H+ [cytosol] | several | - | k141_62_204 | -
L alanine reversible transport via proton symport | L-Alanine [extracellular space] + H+ [extracellular space] → L-Alanine [cytosol] + H+ [cytosol] | several | - | k141_54_153 | -
Alanine-Sodium symporter | L-Alanine [extracellular space] + Sodium [extracellular space] → L-Alanine [cytosol] + Sodium [cytosol] | several | - | k141_54_153 or k141_54_234 | -
L-asparagine transport in via sodium symport | L-Asparagine [extracellular space] + Sodium [extracellular space] → L-Asparagine [cytosol] + Sodium [cytosol] | several | - | k141_54_234 | -
Benzoate transport (diffusion) | Benzoate [extracellular space] ⇌ Benzoate [cytosol] | several | - | none (spontaneous) | -
CAATPS | ATP [cytosol] + 2 Calcium [cytosol] + H2O [cytosol] → ADP [cytosol] + 2 Calcium [extracellular space] + H+ [extracellular space] + Phosphate [cytosol] | several | - | k141_63_181 | -
CO2 transporter via diffusion | CO2 [extracellular space] ⇌ CO2 [cytosol] | several | - | k141_62_77 (can also be spontaneous) | -
Ethanolamine transport via diffusion  extracellular | Ethanolamine [extracellular space] ⇌ Ethanolamine [cytosol] | several | - | - | -
Iron  II  transport | Fe2+ [extracellular space] → Fe2+ [cytosol] | several | - | k141_15_86 or k141_34_33 or k141_37_44 or k141_56_209 | -
Formate transport via diffusion | Formate [cytosol] → Formate [extracellular space] | several | - | k141_42_169 | -
Glycoaldehydye reversible transport | Glycolaldehyde [extracellular space] ⇌ Glycolaldehyde [cytosol] | several | - | - | -
Glyceraldehyde facilitated diffusion | D-Glyceraldehyde [extracellular space] ⇌ D-Glyceraldehyde [cytosol] | several | - | k141_62_77 | -
Glycerol transport via channel | Glycerol [cytosol] ⇌ Glycerol [extracellular space] | several | - | k141_62_77 | -
Glycine reversible transport via proton symport | Glycine [extracellular space] + H+ [extracellular space] → Glycine [cytosol] + H+ [cytosol] | several | - | k141_54_153 | -
Glycine transport via sodium symport | Glycine [extracellular space] + Sodium [extracellular space] → Glycine [cytosol] + Sodium [cytosol] | several | - | k141_54_153 or k141_54_234 | -
Guanine transport | Guanine [extracellular space] ⇌ Guanine [cytosol] | several | - | k141_62_33 | -
H2O transport via diffusion | H2O [extracellular space] ⇌ H2O [cytosol] | several | - | k141_62_77 (can also be spontaneous) | -
HMR 9638 | 4-Aminobutanal [cytosol] ⇌ 4-Aminobutanal [extracellular space] | several | - | - | -
Lactose transport via proton symport | H+ [extracellular space] + Lactose [extracellular space] → H+ [cytosol] + Lactose [cytosol] | several | - | - | -
D mannose transport in via proton symport | H+ [extracellular space] + D-Mannose [extracellular space] → H+ [cytosol] + D-Mannose [cytosol] | several | - | k141_51_19 or k141_54_125 | -
Sodium proton antiporter  HNA is 11 | H+ [extracellular space] + Sodium [cytosol] → H+ [cytosol] + Sodium [extracellular space] | several | - | k141_44_136 or k141_50_51 or k141_63_110 or k141_63_147 | -
Ammonia reversible transport | Ammonium [extracellular space] ⇌ Ammonium [cytosol] | several | - | k141_62_77 | -
NO transport (diffusion) | Nitric oxide [extracellular space] ⇌ Nitric oxide [cytosol] | several | - | - | -
Octadecenoate  n C181  transport in via uniport | Octadecenoate (n-C18:1) [extracellular space] ⇌ Octadecenoate (n-C18:1) [cytosol] | several | - | - | -
Heme transport | Protoheme [extracellular space] ⇌ Protoheme [cytosol] | several | - | - | -
Phosphate reversible transport via symport | H+ [extracellular space] + Phosphate [extracellular space] → H+ [cytosol] + Phosphate [cytosol] | several | - | k141_54_158 | -
Spermidine transport in via proton antiport | H+ [extracellular space] + Spermidine [cytosol] → H+ [cytosol] + Spermidine [extracellular space] | several | - | k141_48_63 | -
Thymine reversible transport via facilated diffusion | Thymine [extracellular space] ⇌ Thymine [cytosol] | several | - | k141_62_33 | -
Uracil transport via facilated diffusion | Uracil [extracellular space] ⇌ Uracil [cytosol] | several | - | k141_62_33 | -

Genes: k141_37_62, k141_62_204, k141_54_153, k141_54_234, k141_63_181, k141_62_77, k141_15_86, k141_34_33, k141_37_44, k141_56_209, k141_42_169, k141_62_33, k141_51_19, k141_54_125, k141_44_136, k141_50_51, k141_63_110, k141_63_147, k141_54_158, k141_48_63